One subsystem of Model Exported from COBRA Toolbox (hongzhonglu/yeast_GEM_multi_omics_analysis), a genome-scale metabolic model of Saccharomyces cerevisiae S288C: 6 reactions and 2 genes.

1. S-formylglutathione hydralase
   H2O + S-formylglutathione -> formate + glutathione + H+  (cytoplasm)
   Genes: YJL068C
   Note: rxnDirection curated (PR #227)

2. beta-glucosidase (methyl-alpha-D-glucoside)
   H2O + methyl alpha-D-glucopyranoside <-> D-glucose + methanol  (cytoplasm)

3. arabinose reductase (D-arabinose)
   D-arabinose + H+ + NADPH -> NADP(+) + D-arabinitol  (cytoplasm)
   Note: added after the Biolog update (PR #149); D-arabinose_C Source

4. D-arabinose 1-dehydrogenase (NADP)
   D-arabinose + NADP(+) -> D-arabinono-1,4-lactone + H+ + NADPH  (cytoplasm)
   Genes: ARA1

5. Carboxylic ester hydrolases
   acetate + H+ + Hydroquinone -> H2O + 4-hydroxyphenyl acetate  (cytoplasm)
   Note: metabolites observed in metabolomics data (PR #156)

6. 3-oxopropanoate carboxy-lyase
   H+ + 3-oxopropanoate -> acetaldehyde + CO2  (cytoplasm)
   Note: metabolites observed in metabolomics data (PR #156)

Genes: ARA1, YJL068C

Subsystem: Alternate carbon metabolism